Glycolysis/gluconeogenesis in Delftia acidovorans CCUG 274B
Subsystem of AGORA2 Delftia acidovorans CCUG 274B, a genome-scale metabolic model of Delftia acidovorans CCUG 274B, version 2.01. It holds 26 reactions and 56 genes.

- Ethanol + NAD+ ⇌ Acetaldehyde + H+ + NADH in the cytosol. alcohol dehydrogenase (ethanol) (EC 1.1.1.1, 1.1.1.71), encoded by (WP_034400218.1 or HMPREF9701_RS30485 or WP_012203153.1 or WP_016450258.1 or HMPREF9701_RS20380 or HMPREF9701_RS26720 or HMPREF9701_RS01940 or HMPREF9701_RS07550 or WP_017404918.1) or (WP_017404918.1 or HMPREF9701_RS26720 or HMPREF9701_RS07550 or HMPREF9701_RS01940 or WP_012203153.1 or WP_016450258.1 or HMPREF9701_RS20380 or HMPREF9701_RS30485 or WP_034400218.1). Rhea 25293; KEGG R00754; MetaNetX MNXR95725.
- Acetaldehyde + H2O + NAD+ → Acetate + 2 H+ + NADH in the cytosol. Aldehyde Dehydrogenase (Acetaldehyde, NAD) (EC 1.2.1.3, 1.2.1.5), encoded by HMPREF9701_RS10185 or HMPREF9701_RS26565 or WP_016448608.1 or HMPREF9701_RS07730 or WP_012207447.1 or HMPREF9701_RS30475 or HMPREF9701_RS03075. Rhea 25297; KEGG R00710; MetaNetX MNXR95749.
- Acetate + ATP + CoA → Acetyl-CoA + AMP + Diphosphate in the cytosol. Acetyl Coenzyme A Synthetase (EC 6.2.1.1), encoded by WP_016445177.1 or HMPREF9701_RS01090. Rhea 23179; KEGG R00235; MetaNetX MNXR95413.
- S-Acetyldihydrolipoamide + CoA ⇌ Acetyl-CoA + dihydrolipoamide in the cytosol. pyruvate dehydrogenase (dihydrolipoamide) reversible (EC 2.3.1.12), encoded by HMPREF9701_RS16435 or HMPREF9701_RS28535. MetaNetX MNXR55828.
- dihydrolipoamide + NAD+ → H+ + lipoamide + NADH in the cytosol. pyruvate dehydrogenase (dihydrolipoamide dehydrogenase) (EC 1.8.1.4), encoded by HMPREF9701_RS28740 or HMPREF9701_RS26960 or HMPREF9701_RS28530. MetaNetX MNXR55548.
- D-Glyceraldehyde + H2O + NAD+ → D-glycerate + 2 H+ + NADH in the cytosol. aldehyde dehydrogenase D glyceraldehyde NAD, encoded by WP_016448608.1 or HMPREF9701_RS07730 or HMPREF9701_RS26565 or HMPREF9701_RS10185 or HMPREF9701_RS30475 or HMPREF9701_RS03075 or WP_012207447.1.
- D-Glycerate 2-phosphate ⇌ H2O + Phosphoenolpyruvate in the cytosol. Enolase (EC 4.2.1.11), encoded by 883101.3.1955_3.peg or 883101.3.2902_3.peg or 883101.3.6195_3.peg. Rhea 10167; KEGG R00658; MetaNetX MNXR97932.
- ADP + H+ + Phosphoenolpyruvate → ATP + Pyruvate in the cytosol. Pyruvate Kinase (EC 2.7.1.40), encoded by 883101.3.5337_36.peg. Rhea 18160; KEGG R00200; MetaNetX MNXR103371.
- L-lactate + NAD+ ⇌ H+ + NADH + Pyruvate in the cytosol. L-Lactate Dehydrogenase (EC 1.1.1.27), encoded by (HMPREF9701_RS26555 or HMPREF9701_RS15110 or HMPREF9701_RS06500 or HMPREF9701_RS03610 or HMPREF9701_RS06285) or (HMPREF9701_RS03610 or HMPREF9701_RS06500 or HMPREF9701_RS06285 or HMPREF9701_RS26555 or HMPREF9701_RS15110). Rhea 23447; KEGG R00703; MetaNetX MNXR101040.
- ATP + H2O + Pyruvate → AMP + 2 H+ + Phosphoenolpyruvate + phosphate in the cytosol. phosphoenolpyruvate synthase (EC 2.7.9.2), encoded by HMPREF9701_RS31415 or WP_016447601.1 or HMPREF9701_RS14230. MetaNetX MNXR4414.
- ATP + D-Fructose 1-phosphate → ADP + D-Fructose 1,6-bisphosphate + H+ in the cytosol. fructose-1-phosphate kinase (EC 2.7.1.56), encoded by (WP_016445171.1 or HMPREF9701_RS01060) and unknown gene. MetaNetX MNXR2301.
- D-Fructose 1,6-bisphosphate ⇌ Dihydroxyacetone phosphate + Glyceraldehyde 3-phosphate in the cytosol. Fructose-Bisphosphate Aldolase (EC 4.1.2.13), encoded by 883101.3.5332_5.peg. Rhea 14732; KEGG R01068; MetaNetX MNXR99459.
- Dihydroxyacetone phosphate ⇌ Glyceraldehyde 3-phosphate in the cytosol. Triose-Phosphate Isomerase (EC 5.3.1.1), encoded by 883101.3.2976_45.peg. KEGG R01015; MetaNetX MNXR104918.
- Glyceraldehyde 3-phosphate + NAD+ + phosphate ⇌ 3-Phospho-D-glyceroyl phosphate + H+ + NADH in the cytosol. Glyceraldehyde-3-Phosphate Dehydrogenase (EC 1.2.1.12, 1.2.1.59), no gene assigned. Rhea 10303; KEGG R01061; MetaNetX MNXR100040.
- 3-Phospho-D-glyceroyl phosphate ⇌ 2,3-bisphosphonato-D-glycerate(5-) + H+ in the cytosol. Diphosphoglyceromutase (EC 5.4.2.4), encoded by WP_016447094.1 or HMPREF9701_RS28470. MetaNetX MNXR97765.
- 3-Phospho-D-glycerate + ATP ⇌ 3-Phospho-D-glyceroyl phosphate + ADP in the cytosol. Phosphoglycerate Kinase (EC 2.7.2.3), encoded by 883101.3.4827_30.peg. Rhea 14804; KEGG R01512; MetaNetX MNXR102538.
- D-Fructose 1,6-bisphosphate + H2O → D-Fructose 6-phosphate + phosphate in the cytosol. Fructose-Bisphosphatase (EC 3.1.3.11), encoded by 883101.3.6184_8.peg. MetaNetX MNXR99465.
- beta-D-glucose 6-phosphate ⇌ D-Fructose 6-phosphate in the cytosol. beta-D-Glucose 6-phosphate ketol-isomerase (EC 5.3.1.9), encoded by HMPREF9701_RS08440 or HMPREF9701_RS10470 or WP_016448715.1 or WP_016445521.1. MetaNetX MNXR82946.
- ATP + D-Fructose 6-phosphate → ADP + D-Fructose 1,6-bisphosphate + H+ in the cytosol. Phosphofructokinase (EC 2.7.1.11), encoded by 883101.3.3051_22.peg. MetaNetX MNXR102507.
- D-Glucose 6-phosphate ⇌ D-Fructose 6-phosphate in the cytosol. Glucose-6-Phosphate Isomerase (EC 5.3.1.9), encoded by 883101.3.4094_27.peg or 883101.3.579_27.peg. MetaNetX MNXR102535.
- beta D-glucose ⇌ D-glucose in the cytosol. aldose 1-epimerase (glucose), reversible (EC 5.1.3.3), encoded by HMPREF9701_RS10875. MetaNetX MNXR93728.
- GTP + Oxaloacetate → CO2 + GDP + Phosphoenolpyruvate in the cytosol. Phosphoenolpyruvate Carboxykinase (GTP) (EC 4.1.1.32), encoded by 883101.3.2563_21.peg. MetaNetX MNXR69652.
- ATP + D-Tagatose 6-phosphate → ADP + H+ + D-Tagatose 1,6-biphosphate in the cytosol. Phosphofructokinase (EC 2.7.1.11), encoded by ((WP_016445171.1 or HMPREF9701_RS01060) and unknown gene) or (WP_016447781.1 or HMPREF9701_RS03325) or WP_016445699.1. MetaNetX MNXR4173.
- D-Glycerate 2-phosphate ⇌ 3-Phospho-D-glycerate in the cytosol. Phosphoglycerate Mutase (EC 5.4.2.1, 5.4.2.11, 5.4.2.12), encoded by 883101.3.4485_33.peg. Rhea 15904; KEGG R01518; MetaNetX MNXR102547.
- D-Glucose 1-phosphate ⇌ D-Glucose 6-phosphate in the cytosol. Phosphoglucomutase (EC 5.4.2.2, 5.4.2.5, 5.4.2.8), encoded by HMPREF9701_RS28470. KEGG R08639; MetaNetX MNXR102548.
- D-Glucose 6-phosphate ⇌ beta-D-glucose 6-phosphate in the cytosol. alpha-D-Glucose 6-phosphate ketol-isomerase (EC 5.3.1.9), encoded by WP_016448715.1 or HMPREF9701_RS10470 or WP_016445521.1 or HMPREF9701_RS08440. MetaNetX MNXR69084.

Genes: WP_016445177.1, HMPREF9701_RS01090, WP_034400218.1, HMPREF9701_RS30485, WP_012203153.1, WP_016450258.1, HMPREF9701_RS20380, HMPREF9701_RS26720, HMPREF9701_RS01940, HMPREF9701_RS07550, WP_017404918.1, HMPREF9701_RS10185, HMPREF9701_RS26565, WP_016448608.1, HMPREF9701_RS07730, WP_012207447.1, HMPREF9701_RS30475, HMPREF9701_RS03075, WP_016447094.1, HMPREF9701_RS28470, 883101.3.1955_3.peg, 883101.3.2902_3.peg, 883101.3.6195_3.peg, 883101.3.5332_5.peg, 883101.3.6184_8.peg, WP_016445171.1, HMPREF9701_RS01060, WP_016448715.1, HMPREF9701_RS10470, WP_016445521.1, HMPREF9701_RS08440, HMPREF9701_RS10875, HMPREF9701_RS26555, HMPREF9701_RS15110, HMPREF9701_RS06500, HMPREF9701_RS03610, HMPREF9701_RS06285, HMPREF9701_RS16435, HMPREF9701_RS28535, HMPREF9701_RS28740, HMPREF9701_RS26960, HMPREF9701_RS28530, 883101.3.2563_21.peg, 883101.3.3051_22.peg, WP_016447781.1, HMPREF9701_RS03325, WP_016445699.1, 883101.3.4094_27.peg, 883101.3.579_27.peg, 883101.3.4827_30.peg, 883101.3.4485_33.peg, HMPREF9701_RS31415, WP_016447601.1, HMPREF9701_RS14230, 883101.3.5337_36.peg, 883101.3.2976_45.peg